One subsystem of AGORA2 Acidaminococcus sp D21, a genome-scale metabolic model of Acidaminococcus sp D21, version 2.01: 10 reactions and 9 genes.

1. acyl-carrier protein synthase, EC 2.7.8.7
   apoprotein + CoA => acyl carrier protein + H+ + adenosine 3,5-bismonophosphate(4-)  (cytosol)
   Genes: 563191.3.peg.1688

2. 2-dehydropantoate 2-reductase, EC 1.1.1.169
   2-Dehydropantoate + H+ + NADPH => NADP+ + (R)-Pantoate  (cytosol)
   Genes: 563191.3.1924.peg or 563191.3.306.peg

3. pantothenate synthase, EC 6.3.2.1
   beta-alanine + ATP + (R)-Pantoate => AMP + H+ + (R)-Pantothenate + Diphosphate  (cytosol)
   Genes: 563191.3.131.peg

4. Pantothenate Kinase, EC 2.7.1.33
   ATP + (R)-Pantothenate => D-4-Phosphopantothenate + ADP + H+  (cytosol)
   Genes: 563191.3.1666_9.peg

5. Phosphopantothenate-Cysteine Ligase, EC 6.3.2.-, 6.3.2.5
   D-4-Phosphopantothenate + ATP + L-cysteine => N-((R)-4-Phosphopantothenoyl)-L-cysteine + AMP + H+ + Diphosphate  (cytosol)
   Genes: 563191.3.peg.2077

6. Phosphopantothenoylcysteine Decarboxylase, EC 4.1.1.36
   N-((R)-4-Phosphopantothenoyl)-L-cysteine + H+ => CO2 + Pantetheine 4-phosphate  (cytosol)
   Genes: 563191.3.2077.peg

7. Phosphopantetheine Adenylyltransferase (Ec 2.7.7.3)
   ATP + H+ + Pantetheine 4-phosphate => Dephospho-CoA + Diphosphate  (cytosol)
   Genes: 563191.3.1377_15.peg

8. Dephospho Coenzyme A Kinase, EC 2.7.1.24
   ATP + Dephospho-CoA => ADP + CoA + H+  (cytosol)
   Genes: 563191.3.448_12.peg

9. ATP:Pantothenate 4-Phosphotransferase, EC 2.7.1.33
   ATP + pantetheine <=> ADP + H+ + Pantetheine 4-phosphate  (cytosol)
   Genes: 563191.3.1666_9.peg

10. (R)-4-Phosphopantothenate:L-Cysteine Ligase Ec:6.3.2.5
   D-4-Phosphopantothenate + CTP + L-cysteine => N-((R)-4-Phosphopantothenoyl)-L-cysteine + CMP + H+ + Diphosphate  (cytosol)
   Genes: 563191.3.2077.peg

Subsystem: CoA synthesis